One subsystem of R_reduced_model_CF_ZeLa_P4_Bio145 (LewisLabUCSD/iCHO3K), a genome-scale metabolic model of an organism or community that the file does not name: 8 reactions.

Boundary reactions, lysosome, leaves the system: 2',3'-Cyclic AMP.
Boundary reactions, mitochondrion, leaves the system: reduced.
Boundary reactions, cytosol, leaves the system: reduced.
Boundary reactions, endoplasmic reticulum, both ways: glycophosphatidylinositol (gpi)-anchored protein precursor; protein-linked asparagine residue (n-glycosylation site).
Boundary reactions, Golgi apparatus, both ways: protein-linked serine or threonine residue (o-glycosylation site).
Boundary reactions, cytosol, both ways: tyr-194 of apo-glycogenin protein (primer for glycogen synthesis).
Boundary reactions, nucleus, leaves the system: dna cytosine.

Subsystem: INTRACELLULAR SOURCE/SINK